seleno-amino acid biosynthesis (plants) in an organism or community that the file does not name
Subsystem of miBC2022_Adlercreutzia_murintestinalis_DSM112345-draft (thh32/MiMiC2), a genome-scale metabolic model of an organism or community that the file does not name. It holds 8 reactions and 2 genes.

1. acetyl-CoA:L-serine O-acetyltransferase, EC 2.3.1.30
   Acetyl-CoA + L-Serine -> CoA + O-Acetyl-L-serine  (cytosol)
   Genes: NODE_24_length_29950_cov_15.709671_16567_17364
   KEGG R00586; MetaNetX MNXR104275

2. O3-acetyl-L-serine:hydrogen-sulfide 2-amino-2-carboxyethyltransferase, EC 2.5.1.47
   O-Acetyl-L-serine + H2S -> Acetate + L-Cysteine  (cytosol)
   Genes: NODE_5_length_114693_cov_14.935855_51094_52014
   KEGG R00897; MetaNetX MNXR97007

3. O3-Acetyl-L-serine acetate-lyase (adding hydrogen sulfide), EC 2.5.1.47
   O-Acetyl-L-serine + H2S2O3 <-> H+ + Acetate + S-sulfocysteine  (cytosol)
   Genes: NODE_5_length_114693_cov_14.935855_51094_52014
   KEGG R03132; MetaNetX MNXR95415

4. cysteine synthase (Selenide), EC 2.5.1.47
   O-Acetyl-L-serine + Selenide <-> H+ + Acetate + L-Selenocysteine  (cytosol)
   Genes: NODE_5_length_114693_cov_14.935855_51094_52014
   KEGG R03601; MetaNetX MNXR95414

5. O3-Acetyl-L-serine acetate-lyase (adding hydrogen sulfide), EC 2.5.1.47
   O-Acetyl-L-serine + Selenide -> H+ + Acetate + Selenocysteine  (cytosol)
   Genes: NODE_5_length_114693_cov_14.935855_51094_52014
   KEGG R03601; MetaNetX MNXR95414

6. O3-acetyl-L-serine:thiosulfate 2-amino-2-carboxyethyltransferase (reducing, L-cysteine-forming), EC 2.5.1.47
   O-Acetyl-L-serine + H2S2O3 + trdrd -> H+ + Acetate + L-Cysteine + Sulfite + trdox  (cytosol)
   Genes: NODE_5_length_114693_cov_14.935855_51094_52014
   KEGG R04859; MetaNetX MNXR95636

7. 5-Methyltetrahydropteroyltri-L-glutamate:L-homocysteine S-methyltransferase, EC 2.1.1.14
   Homocysteine + 5-Methyltetrahydropteroyltri-L-glutamate -> L-Methionine + Tetrahydropteroyltri-L-glutamate  (cytosol)
   KEGG R04405; MetaNetX MNXR101555

8. 5-methyltetrahydropteroyltri-L-glutamate:L-selenohomocysteine Se-methyltransferase, EC 2.1.1.14
   5-Methyltetrahydropteroyltri-L-glutamate + Selenohomocysteine <-> Tetrahydropteroyltri-L-glutamate + Selenomethionine  (cytosol)